Path2Models BMID000000142041: Selenocompound metabolism
Organism: Streptococcus pneumoniae (strain AP200)
9 reactions and 9 genes.
The model assigns no subsystems; reactions are grouped by the KEGG pathway of their KEGG reaction, so a group may be only a fragment of its pathway. Arrows are two-way because the pipeline did not curate directions.

reaction | equation | compartment | EC | gene rule | PMID
Hydrogen selenide:NADP+ oxidoreductase | 2 H(+) + 3 H2O + 3 NADP(+) + hydrogen selenide ⇌ 5 H(+) + selenous acid + 3 NADPH | intracellular | 1.8.1.2, 1.8.1.9 | SPAP_1486 or SPAP_1584 | -
Selenomethionine:tRNAMet ligase (AMP-forming) | diphosphate(3-) + AMP + Sem-tRNA(Met) ⇌ L-selenomethionine + ATP + tRNA(Met) | intracellular | 6.1.1.10 | SPAP_0763 | -
5-methyltetrahydropteroyltri-L-glutamate:L-selenohomocysteine Se-methyltransferase | 5 H(+) + L-selenomethionine + tetrahydropteroyltri-L-glutamate(4-) ⇌ 5 H(+) + selenohomocysteine + 5-methyltetrahydropteroyltri-L-glutamate(4-) | intracellular | 2.1.1.13, 2.1.1.14 | SPAP_0577 | -
Selenocystathionine L-homocysteine-lyase (deaminating) | 2 H(+) + NH4(+) + pyruvate + selenohomocysteine ⇌ 2 H(+) + L-selenocystathionine + H2O | intracellular | 4.4.1.8 | SPAP_1546 or MetaCyc_GHDB_1545_MONOMER | -
O-phosphorylhomoserine:selenocysteine Se-(3-amino-3-carboxypropyl)transferase | H(+) + O-phosphonato-L-homoserine(2-) + L-selenocysteine zwitterion ⇌ H(+) + L-selenocystathionine + phosphate | intracellular | 2.5.1.-, 2.5.1.48 | SPAP_1547 | -
O4-succinyl-L-homoserine:L-selenocysteine Se-(3-amino-3-carboxypropyl)transferase | H(+) + L-selenocystathionine + succinate(2-) ⇌ L-selenocysteine zwitterion + O-succinyl-L-homoserinate(1-) | intracellular | 2.5.1.48 | SPAP_1547 | -
L-selenocysteine selenide-lyase (L-alanine-forming) | H(+) + L-alanine zwitterion + an oxidized electron acceptor + hydrogen selenide ⇌ AH2 + L-selenocysteine zwitterion | intracellular | 4.4.1.16 | SPAP_0840 or MetaCyc_GHDB_839_MONOMER | -
Se-methyl-L-selenocysteine methaneselenol-lyase (deaminating; pyruvate-forming) | H2O + Se-methyl-L-selenocysteine zwitterion ⇌ NH4(+) + pyruvate + methylselenol | intracellular | 4.4.1.16 | SPAP_0840 | -
methaneselenol:NADP+ oxidoreductase | 2 H2O + 2 NADP(+) + methylselenol ⇌ 2 H(+) + Methylselenic acid + 2 NADPH | intracellular | 1.8.1.9 | SPAP_1486 or SPAP_1584 | -